# Fluorobenzoate degradation - Sphingobium sp. RSMS
KEGG pathway sprs00364
Organism: Sphingobium sp. RSMS (Prokaryotes > Bacteria > Alphaproteobacteria > Sphingobium)
Genes are placed on KEGG's reference pathway by orthology. The organism may not use every step.
Only part of this genome's gene assignments is listed here.
Class: Metabolism > Xenobiotics biodegradation and metabolism

## Reactions
  3-Fluorocatechol => 2-Fluoro-cis,cis-muconate. 3-Fluorocatechol + Oxygen <=> 2-Fluoro-cis,cis-muconate (R08114, EC 1.13.11.1). Catalysed by catechol 1,2-dioxygenase: EGM87_18545.
  5-Fluoromuconolactone => 2-Maleylacetate. 5-Fluoromuconolactone + H2O <=> 2-Maleylacetate + Hydrofluoric acid (R08120, EC 3.1.1.45). Catalysed by carboxymethylenebutenolidase: EGM87_14805.
  4-Fluorocatechol => 3-Fluoro-cis,cis-muconate. 4-Fluorocatechol + Oxygen <=> 3-Fluoro-cis,cis-muconate (R08115, EC 1.13.11.1). Catalysed by catechol 1,2-dioxygenase: EGM87_18545.
  4-Fluoromuconolactone => 2-Maleylacetate. 4-Fluoromuconolactone + H2O <=> 2-Maleylacetate + Hydrofluoric acid (R08121, EC 3.1.1.45). Catalysed by carboxymethylenebutenolidase: EGM87_14805.
